A KEGG organism pathway
Organism: Zingiber officinale (ginger) (Eukaryotes > Plants > Monocots > Ginger family)
Projected from a reference pathway through KEGG orthologs, so not all of it need apply to this organism.

## Reactions
  trans-Cinnamate => 4-Coumarate. trans-Cinnamate + [Reduced NADPH---hemoprotein reductase] + Oxygen <=> 4-Coumarate + [Oxidized NADPH---hemoprotein reductase] + H2O (R02253, EC 1.14.14.91). Catalysed by trans-cinnamate 4-monooxygenase: 121967555, 121988665, 121997591, 122016214, 122031866, 122034341, 122041523, 122046034, 122047857, 122052786.
  6-Hydroxyhexanoic acid => Adipate semialdehyde. 6-Hydroxyhexanoic acid + NADP+ <=> Adipate semialdehyde + NADPH + H+ (R05231, EC 1.1.1.2). Catalysed by alcohol dehydrogenase (NADP+): 121967096, 122028133, 122030213, 122052291.
  1-Hydroxymethylnaphthalene => 1-Naphthaldehyde. 1-Hydroxymethylnaphthalene + NAD+ <=> 1-Naphthaldehyde + NADH + H+ (R06917, EC 1.1.1.1). Catalysed by S-(hydroxymethyl)glutathione dehydrogenase / alcohol dehydrogenase: 121993267, 121997243, 122021721, 122025475, 122043012, 122047513.
  (2-Naphthyl)methanol => 2-Naphthaldehyde. (2-Naphthyl)methanol + NAD+ <=> 2-Naphthaldehyde + NADH + H+ (R06927, EC 1.1.1.1). Catalysed by S-(hydroxymethyl)glutathione dehydrogenase / alcohol dehydrogenase: 121993267, 121997243, 122021721, 122025475, 122043012, 122047513.
  Cinnamoyl-CoA => p-Coumaroyl-CoA. Cinnamoyl-CoA + [Reduced NADPH---hemoprotein reductase] + Oxygen <=> p-Coumaroyl-CoA + [Oxidized NADPH---hemoprotein reductase] + H2O (R08815, EC 1.14.14.91). Catalysed by trans-cinnamate 4-monooxygenase: 121967555, 121988665, 121997591, 122016214, 122031866, 122034341, 122041523, 122046034, 122047857, 122052786.

The pathway described above: Degradation of aromatic compounds - Zingiber officinale (ginger)
KEGG pathway zof01220
Class: Pathway map

Microorganisms are known to be capable of degrading diverse chemical substances including man-made chemicals in the environment that are mostly aromatic compounds. This diagram illustrates combination patterns of reaction modules for biodegradation of aromatic compounds, consisting of three main types of ring dihydroxylation modules, followed by meta- or ortho-cleavage modules, together with an optional preprocessing module for converting methyl group to carboxyl group on the aromatic ring.
